AGORA2 Acinetobacter junii NIPH 182: Citric acid cycle
Organism: Acinetobacter junii NIPH 182
23 reactions and 29 genes.

- Flavin adenine dinucleotide reduced + Ubiquinone-8 ⇌ Flavin adenine dinucleotide oxidized + Ubiquinol-8 in the cytosol. succinate dehyrdogenase (EC 1.3.99.1), encoded by (F949_RS02115 and (sdhA or F949_RS02110)) or F949_RS02100 or F949_RS02105.
- 3-Carboxy-1-hydroxypropyl-ThPP + lipoamide ⇌ S-Succinyldihydrolipoamide + Thiamine diphosphate in the cytosol. 3-Carboxy-1-hydroxypropyl-ThPP:lipoamide (EC 1.2.4.2), encoded by 1217665.3.405_11.peg or 1217665.3.406_12.peg or 1217665.3.407_13.peg.
- 2-Oxoglutarate + proton + Thiamine diphosphate → 3-Carboxy-1-hydroxypropyl-ThPP + Carbon dioxide in the cytosol. 2-oxoglutarate dehydrogenase (EC 1.2.4.2), encoded by 1217665.3.405_11.peg or 1217665.3.406_12.peg or 1217665.3.407_13.peg.
- Citrate ⇌ cis-Aconitate + Water in the cytosol. aconitase (half-reaction A, Citrate hydro-lyase) (EC 4.2.1.3), encoded by F949_RS08490 or ((WP_004955616.1 or F949_RS12115) and F949_RS08490).
- cis-Aconitate + Water ⇌ Isocitrate in the cytosol. aconitase (half-reaction B, Isocitrate hydro-lyase) (EC 4.2.1.3), encoded by F949_RS08490 or (F949_RS08490 and (WP_004955616.1 or F949_RS12115)).
- Isocitrate + Nicotinamide adenine dinucleotide → 2-Oxoglutarate + Carbon dioxide + Nicotinamide adenine dinucleotide - reduced in the cytosol. isocitrate dehydrogenase NAD irreversible, no gene assigned.
- Isocitrate + Nicotinamide adenine dinucleotide phosphate → 2-Oxoglutarate + Carbon dioxide + Nicotinamide adenine dinucleotide phosphate - reduced in the cytosol. Isocitrate Dehydrogenase (NADP) (EC 1.1.1.42), encoded by 1217665.3.2549_10.peg or 1217665.3.2549_10.peg or 1217665.3.2554_7.peg.
- Isocitrate → glyoxylate + Succinate in the cytosol. Isocitrate lyase (EC 4.1.3.1), encoded by 1217665.3.1286_41.peg.
- Flavin adenine dinucleotide oxidized + Succinate → Flavin adenine dinucleotide reduced + Fumarate in the cytosol. succinate dehydrogenase, no gene assigned.
- Fumarate + Ubiquinol-8 → Ubiquinone-8 + Succinate in the cytosol. fumarate reductase (EC 1.3.99.1), no gene assigned.
- Ubiquinone-8 + Succinate → Fumarate + Ubiquinol-8 in the cytosol. succinate dehydrogenase (irreversible) (EC 1.3.5.2), encoded by 1217665.3.400_29.peg or 1217665.3.401_33.peg.
- Fumarate + Water ⇌ L-malate in the cytosol. Fumarase (EC 4.2.1.2), encoded by 1217665.3.1953_36.peg or 1217665.3.847_34.peg.
- Flavin adenine dinucleotide oxidized + L-malate → Flavin adenine dinucleotide reduced + Oxaloacetate in the cytosol. (S)-Malate:FAD oxidoreductase, irreversible, encoded by WP_004952414.1 or F949_RS04785.
- Acetyl-CoA + Water + Oxaloacetate → Citrate + Coenzyme A + proton in the cytosol. citrate synthase (EC 2.3.3.1, 2.3.3.16, 2.3.3.3), no gene assigned.
- Citrate + Coenzyme A + proton ⇌ Acetyl-CoA + Water + Oxaloacetate in the cytosol. Oxaloacetate synthase, reversible (EC 2.3.3.1, 2.3.3.3, 4.1.3.7), encoded by 1217665.3.399.peg.
- L-malate + Nicotinamide adenine dinucleotide ⇌ proton + Nicotinamide adenine dinucleotide - reduced + Oxaloacetate in the cytosol. Malate Dehydrogenase (EC 1.1.1.299, 1.1.1.37), encoded by 1217665.3.3079_38.peg.
- ITP(3-) + Oxaloacetate → Carbon dioxide + IDP(3-) + Phosphoenolpyruvate in the cytosol. ITP oxaloacetate carboxy lyase adding ITP phosphoenolpyruvate forming, irreversible, encoded by F949_RS11935 or WP_004955546.1.
- L-malate + Ubiquinone-8 → Oxaloacetate + Ubiquinol-8 in the cytosol. Malate dehydrogenase (ubiquinone 8 as acceptor) (EC 1.1.5.4), encoded by 1217665.3.917_40.peg.
- L-malate + Menaquinone 8 → Menaquinol 8 + Oxaloacetate in the cytosol. Malate dehydrogenase (menaquinone 8 as acceptor) (EC 1.1.5.4), encoded by 1217665.3.917_40.peg.
- L-malate + Nicotinamide adenine dinucleotide → Carbon dioxide + Nicotinamide adenine dinucleotide - reduced + Pyruvate in the cytosol. malic enzyme (NAD) (EC 1.1.1.38), encoded by F949_RS13455 or H2677_RS14915.
- Menaquinone 8 + Succinate → Fumarate + Menaquinol 8 in the cytosol. succinate dehydrogenase (irreversible) (menaquinone8), encoded by 1217665.3.400_29.peg or 1217665.3.401_33.peg.
- ATP + Coenzyme A + Succinate ⇌ ADP + hydrogenphosphate + Succinyl-CoA in the cytosol. succinyl-CoA synthetase (ADP-forming) (EC 6.2.1.5), encoded by 1217665.3.408_21.peg or 1217665.3.409_20.peg.
- dihydrolipoamide + Succinyl-CoA → S-Succinyldihydrolipoamide + Coenzyme A in the cytosol. succinyl-CoA:enzyme N6-(dihydrolipoyl)lysine S-succinyltransferase, irreversible, encoded by 1217665.3.405_11.peg or 1217665.3.406_12.peg or 1217665.3.407_13.peg.

Genes: 1217665.3.405_11.peg, 1217665.3.406_12.peg, 1217665.3.407_13.peg, F949_RS08490, WP_004955616.1, F949_RS12115, 1217665.3.1953_36.peg, 1217665.3.847_34.peg, 1217665.3.2549_10.peg, 1217665.3.2554_7.peg, 1217665.3.1286_41.peg, WP_004952414.1, F949_RS04785, 1217665.3.3079_38.peg, 1217665.3.917_40.peg, F949_RS13455, H2677_RS14915, F949_RS11935, WP_004955546.1, 1217665.3.399.peg, F949_RS02115, sdhA, F949_RS02110, F949_RS02100, F949_RS02105, 1217665.3.400_29.peg, 1217665.3.401_33.peg, 1217665.3.408_21.peg, 1217665.3.409_20.peg